myb71_corrected (jotech/gapseq): Reactions with no subsystem (part 2 of 4)
Organism: an organism or community that the file does not name
417 reactions and 344 genes.

96. 13-methyl-tetra-decanoyl-ACP:malonyl-[acyl-carrier-protein] C-acyltransferase (decarboxylating), EC 2.3.1.0
   Malonyl-acyl-carrierprotein- + 13-methyl-tetra-decanoyl-ACP => CO2 + ACP + 15-methyl-3-oxo-hexa-decanoyl-ACP  (cytosol_0)
   Genes: ((fig|6666666.289771.peg.916) or (fig|6666666.289771.peg.4946)) and ((fig|6666666.289771.peg.533) or (fig|6666666.289771.peg.1126) or (fig|6666666.289771.peg.2999))

97. 15-methyl-3-oxo-hexa-decanoyl-ACP:NADP+ oxidoreductase, EC 1.1.1.0
   NADPH + H+ + 15-methyl-3-oxo-hexa-decanoyl-ACP <=> NADP + 15-methyl-3-hydroxy-hexa-decanoyl-ACP  (cytosol_0)
   Genes: (fig|6666666.289771.peg.968) or (fig|6666666.289771.peg.4821) or (fig|6666666.289771.peg.967) or (fig|6666666.289771.peg.4973) or (fig|6666666.289771.peg.3000) or (fig|6666666.289771.peg.3823) or (fig|6666666.289771.peg.3315) or (fig|6666666.289771.peg.3003) or (fig|6666666.289771.peg.2266) or (fig|6666666.289771.peg.2405) or (fig|6666666.289771.peg.2740) or (fig|6666666.289771.peg.1500) or (fig|6666666.289771.peg.4534) or (fig|6666666.289771.peg.4972) or (fig|6666666.289771.peg.1854) or (fig|6666666.289771.peg.2743) or (fig|6666666.289771.peg.3737) or (fig|6666666.289771.peg.922) or (fig|6666666.289771.peg.1233) or (fig|6666666.289771.peg.531) or (fig|6666666.289771.peg.4571)

98. 15-methyl-3-hydroxy-hexa-decanoyl-ACP hydro-lyase, EC 4.2.1.0
   15-methyl-3-hydroxy-hexa-decanoyl-ACP <=> H2O + 15-methyl-trans-hexa-dec-2-enoyl-ACP  (cytosol_0)
   Genes: unknown gene

99. 15-methyl-trans-hexa-dec-2-enoyl-ACP:NAD+ oxidoreductase (A-specific), EC 1.3.1.0
   NADH + H+ + 15-methyl-trans-hexa-dec-2-enoyl-ACP => NAD + 15-methyl-hexa-decanoyl-ACP  (cytosol_0)
   Genes: (fig|6666666.289771.peg.493) or (fig|6666666.289771.peg.2901)

100. CDP-diacylglycerol synthetase (n-C16:1), EC 2.7.7.41
   CTP + 1,2-dihexadec-9-enoyl-sn-glycerol 3-phosphate => PPi + H+ + CDP-1,2-dihexadec-9-enoylglycerol  (cytosol_0)
   Genes: (fig|6666666.289771.peg.4871) or (fig|6666666.289771.peg.1567)

101. Phosphatidylserine syntase (n-C16:1), EC 2.7.8.8
   L-Serine + CDP-1,2-dihexadec-9-enoylglycerol => CMP + 2 H+ + phosphatidylserine dihexadec-9-enoyl  (cytosol_0)
   Genes: fig|6666666.289771.peg.516

102. Phosphatidylserine decarboxylase (n-C16:1), EC 4.1.1.65
   2 H+ + phosphatidylserine dihexadec-9-enoyl => CO2 + phosphatidylethanolamine dihexadec-9enoyl  (cytosol_0)
   Genes: (fig|6666666.289771.peg.5284) or (fig|6666666.289771.peg.515) or (fig|6666666.289771.peg.5356)

103. Phosphatidylglycerol synthase (n-C16:1), EC 2.7.8.5
   Glycerol-3-phosphate + CDP-1,2-dihexadec-9-enoylglycerol => CMP + Phosphatidylglycerophosphate dihexadec-9-enoyl  (cytosol_0)
   Genes: (fig|6666666.289771.peg.803) or (fig|6666666.289771.peg.4876)

104. phosphatidylglycerol phosphate phosphatase (n-C16:1), EC 3.1.3.27
   H2O + Phosphatidylglycerophosphate dihexadec-9-enoyl => Phosphate + H+ + Phosphatidylglycerol dihexadec-9-enoyl  (cytosol_0)
   Genes: fig|6666666.289771.peg.873

105. CDP-diacylglycerol synthetase (n-C18:1), EC 2.7.7.41
   CTP + 1,2-dioctadec-11-enoyl-sn-glycerol 3-phosphate => PPi + H+ + CDP-1,2-dioctadec-11-enoylglycerol  (cytosol_0)
   Genes: (fig|6666666.289771.peg.1567) or (fig|6666666.289771.peg.4871)

106. Phosphatidylglycerol synthase (n-C18:1), EC 2.7.8.5
   Glycerol-3-phosphate + CDP-1,2-dioctadec-11-enoylglycerol => CMP + Phosphatidylglycerophosphate dioctadec-11-enoyl  (cytosol_0)
   Genes: (fig|6666666.289771.peg.803) or (fig|6666666.289771.peg.4876)

107. phosphatidylglycerol phosphate phosphatase (n-C18:1), EC 3.1.3.27
   H2O + Phosphatidylglycerophosphate dioctadec-11-enoyl => Phosphate + H+ + Phosphatidylglycerol dioctadec-11-enoyl  (cytosol_0)
   Genes: fig|6666666.289771.peg.873

108. Phosphatidylserine syntase (n-C18:1), EC 2.7.8.8
   L-Serine + CDP-1,2-dioctadec-11-enoylglycerol => CMP + 2 H+ + phosphatidylserine dioctadec-11-enoyl  (cytosol_0)
   Genes: fig|6666666.289771.peg.516

109. Phosphatidylserine decarboxylase (n-C18:1), EC 4.1.1.65
   2 H+ + phosphatidylserine dioctadec-11-enoyl => CO2 + phosphatidylethanolamine dioctadec-11-enoyl  (cytosol_0)
   Genes: (fig|6666666.289771.peg.5356) or (fig|6666666.289771.peg.515) or (fig|6666666.289771.peg.5284)

110. CDP-diacylglycerol synthetase (n-C14:1), EC 2.7.7.41
   CTP + 1,2-ditetradec-7-enoyl-sn-glycerol 3-phosphate => PPi + H+ + CDP-1,2-ditetradec-7-enoylglycerol  (cytosol_0)
   Genes: (fig|6666666.289771.peg.1567) or (fig|6666666.289771.peg.4871)

111. Phosphatidylglycerol synthase (n-C14:1), EC 2.7.8.5
   Glycerol-3-phosphate + CDP-1,2-ditetradec-7-enoylglycerol => CMP + Phosphatidylglycerophosphate ditetradec-7-enoyl  (cytosol_0)
   Genes: (fig|6666666.289771.peg.4876) or (fig|6666666.289771.peg.803)

112. phosphatidylglycerol phosphate phosphatase (n-C14:1), EC 3.1.3.27
   H2O + Phosphatidylglycerophosphate ditetradec-7-enoyl => Phosphate + H+ + Phosphatidylglycerol ditetradec-7-enoyl  (cytosol_0)
   Genes: fig|6666666.289771.peg.873

113. Phosphatidylserine syntase (n-C14:1), EC 2.7.8.8
   L-Serine + CDP-1,2-ditetradec-7-enoylglycerol => CMP + 2 H+ + phosphatidylserine ditetradec-7-enoyl  (cytosol_0)
   Genes: fig|6666666.289771.peg.516

114. Phosphatidylserine decarboxylase (n-C14:1), EC 4.1.1.65
   2 H+ + phosphatidylserine ditetradec-7-enoyl => CO2 + phosphatidylethanolamine ditetradec-7-enoyl  (cytosol_0)
   Genes: (fig|6666666.289771.peg.5356) or (fig|6666666.289771.peg.515) or (fig|6666666.289771.peg.5284)

115. Lysophospholipase L1 (2-acylglycerophosphotidate, n-C12:0) (periplasm), EC 3.1.1.5
   H2O + 1-dodecanoyl-sn-glycerol 3-phosphate <=> H+ + Glycerol-3-phosphate + ddca  (cytosol_0)
   Genes: (fig|6666666.289771.peg.1875) or (fig|6666666.289771.peg.3497)

116. Phosphatidylglycerol synthase (n-C16:0), EC 2.7.8.5
   Glycerol-3-phosphate + CDP-1,2-dihexadecanoylglycerol => CMP + Phosphatidylglycerophosphate dihexadecanoyl  (cytosol_0)
   Genes: (fig|6666666.289771.peg.803) or (fig|6666666.289771.peg.4876)

117. phosphatidylglycerol phosphate phosphatase (n-C16:0), EC 3.1.3.27
   H2O + Phosphatidylglycerophosphate dihexadecanoyl => Phosphate + H+ + Phosphatidylglycerol dihexadecanoyl  (cytosol_0)
   Genes: fig|6666666.289771.peg.873

118. sn-glycerol 3-phosphate:ubiquinone oxidoreductase, EC 1.1.5.3
   Glycerol-3-phosphate + Q => Glycerone-phosphate + QH2  (cytosol_0)
   Genes: (fig|6666666.289771.peg.4675) or (fig|6666666.289771.peg.3158) or (fig|6666666.289771.peg.3638) or (fig|6666666.289771.peg.4839)

119. glycerol-3-phosphate dehydrogenase (menaquinone-8), EC 1.1.99.5
   Glycerone-phosphate + Menaquinol 8 => Glycerol-3-phosphate + Menaquinone 8  (cytosol_0)
   Genes: fig|6666666.289771.peg.221

120. sn-glycerol 3-phosphate:quinone oxidoreductase, EC 1.1.5.3
   Glycerol-3-phosphate + Chinone <=> Glycerone-phosphate + Quinol  (cytosol_0)
   Genes: (fig|6666666.289771.peg.4839) or (fig|6666666.289771.peg.3158) or (fig|6666666.289771.peg.4675) or (fig|6666666.289771.peg.3638)

121. Glycerone phosphate phosphohydrolase (alkaline optimum), EC 3.1.3.1, 3.1.3.2
   H2O + Glycerone-phosphate => Phosphate + Glycerone  (cytosol_0)
   Genes: (fig|6666666.289771.peg.4454) or (fig|6666666.289771.peg.3899) or (fig|6666666.289771.peg.3662)

122. Phosphatidylglycerol synthase (n-C14:0), EC 2.7.8.5
   Glycerol-3-phosphate + CDP-1,2-ditetradecanoylglycerol => CMP + Phosphatidylglycerophosphate ditetradecanoyl  (cytosol_0)
   Genes: (fig|6666666.289771.peg.803) or (fig|6666666.289771.peg.4876)

123. phosphatidylglycerol phosphate phosphatase (n-C14:0), EC 3.1.3.27
   H2O + Phosphatidylglycerophosphate ditetradecanoyl => Phosphate + H+ + Phosphatidylglycerol ditetradecanoyl  (cytosol_0)
   Genes: fig|6666666.289771.peg.873

124. Lysophospholipase L1 (2-acylglycerophosphotidate, n-C14:0) (periplasm), EC 3.1.1.5
   H2O + 1-tetradecanoyl-sn-glycerol 3-phosphate <=> H+ + Glycerol-3-phosphate + Myristic acid  (cytosol_0)
   Genes: (fig|6666666.289771.peg.1875) or (fig|6666666.289771.peg.3497)

125. Phosphatidylglycerol synthase (n-C12:0), EC 2.7.8.5
   Glycerol-3-phosphate + CDP-1,2-didodecanoylglycerol => CMP + Phosphatidylglycerophosphate didodecanoyl  (cytosol_0)
   Genes: (fig|6666666.289771.peg.803) or (fig|6666666.289771.peg.4876)

126. phosphatidylglycerol phosphate phosphatase (n-C14:0), EC 3.1.3.27
   H2O + Phosphatidylglycerophosphate didodecanoyl => Phosphate + H+ + Phosphatidylglycerol didodecanoyl  (cytosol_0)
   Genes: fig|6666666.289771.peg.873

127. NADH dehydrogenase (menaquinone-8 & 0 protons), EC 1.6.5.3
   NADH + H+ + Menaquinone 8 => NAD + Menaquinol 8  (cytosol_0)
   Genes: fig|6666666.289771.peg.4406

128. dihydroorotic acid (menaquinone-8), EC 1.3.3.1
   Orotate + Menaquinol 8 => S-Dihydroorotate + Menaquinone 8  (cytosol_0)
   Genes: (fig|6666666.289771.peg.3040) and unknown gene

129. L-Lactate dehydrogenase (menaquinone), EC 1.1.2.3
   L-Lactate + Menaquinone 8 => Pyruvate + Menaquinol 8  (cytosol_0)
   Genes: (fig|6666666.289771.peg.2077) or (fig|6666666.289771.peg.3481)

130. 2-Acetolactate pyruvate-lyase (carboxylating), EC 2.2.1.6
   TPP + ALCTT <=> Pyruvate + 2-Hydroxyethyl-ThPP  (cytosol_0)
   Genes: (fig|6666666.289771.peg.1797) and (fig|6666666.289771.peg.1796)

131. (S)-2-Aceto-2-hydroxybutanoate pyruvate-lyase (carboxylating), EC 2.2.1.6
   2-Oxobutyrate + 2-Hydroxyethyl-ThPP <=> TPP + 2-Aceto-2-hydroxybutanoate  (cytosol_0)
   Genes: (fig|6666666.289771.peg.1796) and (fig|6666666.289771.peg.1797)

132. fumarate reductase, EC 1.3.99.1
   Fumarate + Menaquinol 8 => Succinate + Menaquinone 8  (cytosol_0)
   Genes: (fig|6666666.289771.peg.2639) or ((fig|6666666.289771.peg.2641) and unknown genes and (fig|6666666.289771.peg.2640) and unknown gene) or ((fig|6666666.289771.peg.2638) and (fig|6666666.289771.peg.2639))

133. O-Succinyl-L-homoserine succinate-lyase (adding cysteine), EC 2.5.1.48
   Succinate + H+ + Cystathionine <=> L-Cysteine + O-Succinyl-L-homoserine  (cytosol_0)
   Genes: fig|6666666.289771.peg.310

134. O3 acetyl L serine thiosulfate 2 amino 2 carboxyethyltransferase reducing L cysteine forming, EC 2.5.1.47, 2.5.1.49
   H2S2O3 + O-Acetyl-L-serine + trdrd <=> Acetate + H+ + Sulfite + L-Cysteine + trdox  (cytosol_0)
   Genes: fig|6666666.289771.peg.2575

135. thiazole phosphate synthesis
   ATP + L-Tyrosine + L-Cysteine + 1-deoxy-D-xylulose5-phosphate => H2O + CO2 + PPi + AMP + L-Alanine + 2 H+ + 4-Methyl-5--2-phosphoethyl-thiazole + 4-Hydroxy-benzylalcohol  (cytosol_0)
   Genes: unknown gene and (fig|6666666.289771.peg.235) and ((fig|6666666.289771.peg.1197) or (fig|6666666.289771.peg.4230) or (fig|6666666.289771.peg.5326)) and unknown genes

136. Glycolate oxidase
   Glyoxalate + Menaquinol 8 => Glycolate + Menaquinone 8  (cytosol_0)
   Genes: (fig|6666666.289771.peg.4743) and (fig|6666666.289771.peg.4745) and (fig|6666666.289771.peg.4744)

137. Glycolate oxidase
   Glycolate + Ubiquinone-8 => Glyoxalate + Ubiquinol-8  (cytosol_0)
   Genes: (fig|6666666.289771.peg.4744) and (fig|6666666.289771.peg.4745) and (fig|6666666.289771.peg.4743)

138. Glycolate oxidase
   Glyoxalate + 2-Demethylmenaquinol 8 => Glycolate + 2-Demethylmenaquinone 8  (cytosol_0)
   Genes: (fig|6666666.289771.peg.4744) and (fig|6666666.289771.peg.4743) and (fig|6666666.289771.peg.4745)

139. quinone reductase, EC 1.6.5.2, 1.6.5.3
   NADH + H+ + 2-Demethylmenaquinone 8 => NAD + 2-Demethylmenaquinol 8  (cytosol_0)
   Genes: fig|6666666.289771.peg.4406

140. fumarate reductase, EC 1.3.99.1
   Fumarate + 2-Demethylmenaquinol 8 => Succinate + 2-Demethylmenaquinone 8  (cytosol_0)
   Genes: (fig|6666666.289771.peg.2639) or unknown genes and (fig|6666666.289771.peg.2641) and (fig|6666666.289771.peg.2640) and unknown gene) or ((fig|6666666.289771.peg.2639) and (fig|6666666.289771.peg.2638))

141. S-adenosylmethione:2-demethylmenaquinone methyltransferase
   S-Adenosyl-L-methionine + 2-Demethylmenaquinone 8 => S-Adenosyl-homocysteine + H+ + Menaquinone 8  (cytosol_0)
   Genes: unknown gene

142. S adenosyl L methionine E prop 1 ene 1 2 3 tricarboxylate 2 O methyltransferase, EC 2.1.1.144
   S-Adenosyl-L-methionine + trans-Aconitate <=> S-Adenosyl-homocysteine + (E)-3-(Methoxycarbonyl)pent-2-enedioate  (cytosol_0)
   Genes: fig|6666666.289771.peg.1873

143. S-adenosylmethione:2-demthylmenaquinone methyltransferase (menaquinone 7)
   S-Adenosyl-homocysteine + H+ + Menaquinone 7 => S-Adenosyl-L-methionine + 2dmmq7  (cytosol_0)
   Genes: unknown gene

144. Biotin synthase, EC 2.8.1.6
   S-Adenosyl-L-methionine + S + Dethiobiotin <=> L-Methionine + H+ + BIOT + 5'-Deoxyadenosine  (cytosol_0)
   Genes: fig|6666666.289771.peg.4942

145. Biotin sulfoxide reductase
   NADH + H+ + d-biotin d-sulfoxide <=> H2O + NAD + BIOT  (cytosol_0)
   Genes: fig|6666666.289771.peg.3735

146. S-Adenosyl-L-methionine:calmodulin-L-lysine N6-methyltransferase, EC 2.1.1.60
   S-Adenosyl-L-methionine + Calmodulin L-lysine => S-Adenosyl-homocysteine + H+ + Calmodulin N6-methyl-L-lysine  (cytosol_0)
   Genes: fig|6666666.289771.peg.2554

147. 4-methyl-3-oxo-pentanoyl-ACP:NADP+ oxidoreductase, EC 1.1.1.0
   NADPH + H+ + 4-methyl-3-oxo-pentanoyl-ACP <=> NADP + 4-methyl-3-hydroxy-pentanoyl-ACP  (cytosol_0)
   Genes: (fig|6666666.289771.peg.3000) or (fig|6666666.289771.peg.3823) or (fig|6666666.289771.peg.967) or (fig|6666666.289771.peg.4821) or (fig|6666666.289771.peg.968) or (fig|6666666.289771.peg.4973) or (fig|6666666.289771.peg.3737) or (fig|6666666.289771.peg.1854) or (fig|6666666.289771.peg.2743) or (fig|6666666.289771.peg.1233) or (fig|6666666.289771.peg.531) or (fig|6666666.289771.peg.4571) or (fig|6666666.289771.peg.922) or (fig|6666666.289771.peg.2405) or (fig|6666666.289771.peg.2266) or (fig|6666666.289771.peg.1500) or (fig|6666666.289771.peg.2740) or (fig|6666666.289771.peg.3003) or (fig|6666666.289771.peg.3315) or (fig|6666666.289771.peg.4972) or (fig|6666666.289771.peg.4534)

148. 4-methyl-3-oxo-hexanoyl-ACP:NADP+ oxidoreductase, EC 1.1.1.0
   NADPH + H+ + 4-methyl-3-oxo-hexanoyl-ACP <=> NADP + 4-methyl-3-hydroxy-hexanoyl-ACP  (cytosol_0)
   Genes: (fig|6666666.289771.peg.2740) or (fig|6666666.289771.peg.1500) or (fig|6666666.289771.peg.2405) or (fig|6666666.289771.peg.2266) or (fig|6666666.289771.peg.3003) or (fig|6666666.289771.peg.3315) or (fig|6666666.289771.peg.4972) or (fig|6666666.289771.peg.4534) or (fig|6666666.289771.peg.3737) or (fig|6666666.289771.peg.2743) or (fig|6666666.289771.peg.1854) or (fig|6666666.289771.peg.531) or (fig|6666666.289771.peg.4571) or (fig|6666666.289771.peg.1233) or (fig|6666666.289771.peg.922) or (fig|6666666.289771.peg.967) or (fig|6666666.289771.peg.4821) or (fig|6666666.289771.peg.968) or (fig|6666666.289771.peg.4973) or (fig|6666666.289771.peg.3000) or (fig|6666666.289771.peg.3823)

149. 4-methyl-3-hydroxy-hexanoyl-ACP hydro-lyase, EC 4.2.1.0
   4-methyl-3-hydroxy-hexanoyl-ACP <=> H2O + 4-methyl-trans-hex-2-enoyl-ACP  (cytosol_0)
   Genes: unknown gene

150. 4-methyl-trans-hex-2-enoyl-ACP:NAD+ oxidoreductase (A-specific), EC 1.3.1.0
   NADH + H+ + 4-methyl-trans-hex-2-enoyl-ACP => NAD + 4-methyl-hexanoyl-ACP  (cytosol_0)
   Genes: (fig|6666666.289771.peg.2901) or (fig|6666666.289771.peg.493)

151. 4-methyl-hexanoyl-ACP:malonyl-[acyl-carrier-protein] C-acyltransferase (decarboxylating), EC 2.3.1.0
   Malonyl-acyl-carrierprotein- + 4-methyl-hexanoyl-ACP => CO2 + ACP + 6-methyl-3-oxo-octanoyl-ACP  (cytosol_0)
   Genes: ((fig|6666666.289771.peg.533) or (fig|6666666.289771.peg.1126) or (fig|6666666.289771.peg.2999)) and ((fig|6666666.289771.peg.916) or (fig|6666666.289771.peg.4946))

152. 6-methyl-3-oxo-octanoyl-ACP:NADP+ oxidoreductase, EC 1.1.1.0
   NADPH + H+ + 6-methyl-3-oxo-octanoyl-ACP <=> NADP + 6-methyl-3-hydroxy-octanoyl-ACP  (cytosol_0)
   Genes: (fig|6666666.289771.peg.922) or (fig|6666666.289771.peg.4571) or (fig|6666666.289771.peg.531) or (fig|6666666.289771.peg.1233) or (fig|6666666.289771.peg.2743) or (fig|6666666.289771.peg.1854) or (fig|6666666.289771.peg.3737) or (fig|6666666.289771.peg.4534) or (fig|6666666.289771.peg.4972) or (fig|6666666.289771.peg.3315) or (fig|6666666.289771.peg.3003) or (fig|6666666.289771.peg.2740) or (fig|6666666.289771.peg.1500) or (fig|6666666.289771.peg.2405) or (fig|6666666.289771.peg.2266) or (fig|6666666.289771.peg.3823) or (fig|6666666.289771.peg.3000) or (fig|6666666.289771.peg.4973) or (fig|6666666.289771.peg.968) or (fig|6666666.289771.peg.4821) or (fig|6666666.289771.peg.967)

153. 6-methyl-3-hydroxy-octanoyl-ACP hydro-lyase, EC 4.2.1.0
   6-methyl-3-hydroxy-octanoyl-ACP <=> H2O + 6-methyl-trans-oct-2-enoyl-ACP  (cytosol_0)
   Genes: unknown gene

154. 6-methyl-trans-oct-2-enoyl-ACP:NAD+ oxidoreductase (A-specific), EC 1.3.1.0
   NADH + H+ + 6-methyl-trans-oct-2-enoyl-ACP => NAD + 6-methyl-octanoyl-ACP  (cytosol_0)
   Genes: (fig|6666666.289771.peg.493) or (fig|6666666.289771.peg.2901)

155. 6-methyl-octanoyl-ACP:malonyl-[acyl-carrier-protein] C-acyltransferase (decarboxylating), EC 2.3.1.0
   Malonyl-acyl-carrierprotein- + 6-methyl-octanoyl-ACP => CO2 + ACP + 8-methyl-3-oxo-decanoyl-ACP  (cytosol_0)
   Genes: ((fig|6666666.289771.peg.1126) or (fig|6666666.289771.peg.533) or (fig|6666666.289771.peg.2999)) and ((fig|6666666.289771.peg.916) or (fig|6666666.289771.peg.4946))

156. 8-methyl-3-oxo-decanoyl-ACP:NADP+ oxidoreductase, EC 1.1.1.0
   NADPH + H+ + 8-methyl-3-oxo-decanoyl-ACP <=> NADP + 8-methyl-3-hydroxy-decanoyl-ACP  (cytosol_0)
   Genes: (fig|6666666.289771.peg.4534) or (fig|6666666.289771.peg.4972) or (fig|6666666.289771.peg.3003) or (fig|6666666.289771.peg.3315) or (fig|6666666.289771.peg.2266) or (fig|6666666.289771.peg.2405) or (fig|6666666.289771.peg.2740) or (fig|6666666.289771.peg.1500) or (fig|6666666.289771.peg.922) or (fig|6666666.289771.peg.1233) or (fig|6666666.289771.peg.531) or (fig|6666666.289771.peg.4571) or (fig|6666666.289771.peg.1854) or (fig|6666666.289771.peg.2743) or (fig|6666666.289771.peg.3737) or (fig|6666666.289771.peg.4973) or (fig|6666666.289771.peg.968) or (fig|6666666.289771.peg.4821) or (fig|6666666.289771.peg.967) or (fig|6666666.289771.peg.3823) or (fig|6666666.289771.peg.3000)

157. 8-methyl-3-hydroxy-decanoyl-ACP hydro-lyase, EC 4.2.1.0
   8-methyl-3-hydroxy-decanoyl-ACP <=> H2O + 8-methyl-trans-dec-2-enoyl-ACP  (cytosol_0)
   Genes: unknown gene

158. 8-methyl-trans-dec-2-enoyl-ACP:NAD+ oxidoreductase (A-specific), EC 1.3.1.0
   NADH + H+ + 8-methyl-trans-dec-2-enoyl-ACP => NAD + 8-methyl-decanoyl-ACP  (cytosol_0)
   Genes: (fig|6666666.289771.peg.493) or (fig|6666666.289771.peg.2901)

159. 8-methyl-decanoyl-ACP:malonyl-[acyl-carrier-protein] C-acyltransferase (decarboxylating), EC 2.3.1.0
   Malonyl-acyl-carrierprotein- + 8-methyl-decanoyl-ACP => CO2 + ACP + 10-methyl-3-oxo-dodecanoyl-ACP  (cytosol_0)
   Genes: ((fig|6666666.289771.peg.2999) or (fig|6666666.289771.peg.533) or (fig|6666666.289771.peg.1126)) and ((fig|6666666.289771.peg.916) or (fig|6666666.289771.peg.4946))

160. 10-methyl-3-oxo-dodecanoyl-ACP:NADP+ oxidoreductase, EC 1.1.1.0
   NADPH + H+ + 10-methyl-3-oxo-dodecanoyl-ACP <=> NADP + 10-methyl-3-hydroxy-dodecanoyl-ACP  (cytosol_0)
   Genes: (fig|6666666.289771.peg.3823) or (fig|6666666.289771.peg.3000) or (fig|6666666.289771.peg.4973) or (fig|6666666.289771.peg.4821) or (fig|6666666.289771.peg.967) or (fig|6666666.289771.peg.968) or (fig|6666666.289771.peg.1233) or (fig|6666666.289771.peg.4571) or (fig|6666666.289771.peg.531) or (fig|6666666.289771.peg.922) or (fig|6666666.289771.peg.3737) or (fig|6666666.289771.peg.1854) or (fig|6666666.289771.peg.2743) or (fig|6666666.289771.peg.4972) or (fig|6666666.289771.peg.4534) or (fig|6666666.289771.peg.2405) or (fig|6666666.289771.peg.2266) or (fig|6666666.289771.peg.2740) or (fig|6666666.289771.peg.1500) or (fig|6666666.289771.peg.3003) or (fig|6666666.289771.peg.3315)

161. 10-methyl-3-hydroxy-dodecanoyl-ACP hydro-lyase, EC 4.2.1.0
   10-methyl-3-hydroxy-dodecanoyl-ACP <=> H2O + 10-methyl-trans-dodec-2-enoyl-ACP  (cytosol_0)
   Genes: unknown gene

162. 10-methyl-trans-dodec-2-enoyl-ACP:NAD+ oxidoreductase (A-specific), EC 1.3.1.0
   NADH + H+ + 10-methyl-trans-dodec-2-enoyl-ACP => NAD + 10-methyl-dodecanoyl-ACP  (cytosol_0)
   Genes: (fig|6666666.289771.peg.2901) or (fig|6666666.289771.peg.493)

163. 10-methyl-dodecanoyl-ACP:malonyl-[acyl-carrier-protein] C-acyltransferase (decarboxylating), EC 2.3.1.0
   Malonyl-acyl-carrierprotein- + 10-methyl-dodecanoyl-ACP => CO2 + ACP + 12-methyl-3-oxo-tetra-decanoyl-ACP  (cytosol_0)
   Genes: ((fig|6666666.289771.peg.1126) or (fig|6666666.289771.peg.533) or (fig|6666666.289771.peg.2999)) and ((fig|6666666.289771.peg.916) or (fig|6666666.289771.peg.4946))

164. 12-methyl-3-oxo-tetra-decanoyl-ACP:NADP+ oxidoreductase, EC 1.1.1.0
   NADPH + H+ + 12-methyl-3-oxo-tetra-decanoyl-ACP <=> NADP + 12-methyl-3-hydroxy-tetra-decanoyl-ACP  (cytosol_0)
   Genes: (fig|6666666.289771.peg.4821) or (fig|6666666.289771.peg.967) or (fig|6666666.289771.peg.968) or (fig|6666666.289771.peg.4973) or (fig|6666666.289771.peg.3000) or (fig|6666666.289771.peg.3823) or (fig|6666666.289771.peg.2740) or (fig|6666666.289771.peg.1500) or (fig|6666666.289771.peg.2266) or (fig|6666666.289771.peg.2405) or (fig|6666666.289771.peg.3003) or (fig|6666666.289771.peg.3315) or (fig|6666666.289771.peg.4972) or (fig|6666666.289771.peg.4534) or (fig|6666666.289771.peg.3737) or (fig|6666666.289771.peg.2743) or (fig|6666666.289771.peg.1854) or (fig|6666666.289771.peg.531) or (fig|6666666.289771.peg.4571) or (fig|6666666.289771.peg.1233) or (fig|6666666.289771.peg.922)

165. 12-methyl-3-hydroxy-tetra-decanoyl-ACP hydro-lyase, EC 4.2.1.0
   12-methyl-3-hydroxy-tetra-decanoyl-ACP <=> H2O + 12-methyl-trans-tetra-dec-2-enoyl-ACP  (cytosol_0)
   Genes: unknown gene

166. 12-methyl-trans-tetra-dec-2-enoyl-ACP:NAD+ oxidoreductase (A-specific), EC 1.3.1.0
   NADH + H+ + 12-methyl-trans-tetra-dec-2-enoyl-ACP => NAD + 12-methyl-tetra-decanoyl-ACP  (cytosol_0)
   Genes: (fig|6666666.289771.peg.493) or (fig|6666666.289771.peg.2901)

167. 12-methyl-tetra-decanoyl-ACP:malonyl-[acyl-carrier-protein] C-acyltransferase (decarboxylating), EC 2.3.1.0
   Malonyl-acyl-carrierprotein- + 12-methyl-tetra-decanoyl-ACP => CO2 + ACP + 14-methyl-3-oxo-hexa-decanoyl-ACP  (cytosol_0)
   Genes: ((fig|6666666.289771.peg.916) or (fig|6666666.289771.peg.4946)) and ((fig|6666666.289771.peg.533) or (fig|6666666.289771.peg.1126) or (fig|6666666.289771.peg.2999))

168. 14-methyl-3-oxo-hexa-decanoyl-ACP:NADP+ oxidoreductase, EC 1.1.1.0
   NADPH + H+ + 14-methyl-3-oxo-hexa-decanoyl-ACP <=> NADP + 14-methyl-3-hydroxy-hexa-decanoyl-ACP  (cytosol_0)
   Genes: (fig|6666666.289771.peg.2743) or (fig|6666666.289771.peg.1854) or (fig|6666666.289771.peg.3737) or (fig|6666666.289771.peg.922) or (fig|6666666.289771.peg.4571) or (fig|6666666.289771.peg.531) or (fig|6666666.289771.peg.1233) or (fig|6666666.289771.peg.3315) or (fig|6666666.289771.peg.3003) or (fig|6666666.289771.peg.2740) or (fig|6666666.289771.peg.1500) or (fig|6666666.289771.peg.2405) or (fig|6666666.289771.peg.2266) or (fig|6666666.289771.peg.4534) or (fig|6666666.289771.peg.4972) or (fig|6666666.289771.peg.3000) or (fig|6666666.289771.peg.3823) or (fig|6666666.289771.peg.968) or (fig|6666666.289771.peg.4821) or (fig|6666666.289771.peg.967) or (fig|6666666.289771.peg.4973)

169. 14-methyl-3-hydroxy-hexa-decanoyl-ACP hydro-lyase, EC 4.2.1.0
   14-methyl-3-hydroxy-hexa-decanoyl-ACP <=> H2O + 14-methyl-trans-hexa-dec-2-enoyl-ACP  (cytosol_0)
   Genes: unknown gene

170. 14-methyl-trans-hexa-dec-2-enoyl-ACP:NAD+ oxidoreductase (A-specific), EC 1.3.1.0
   NADH + H+ + 14-methyl-trans-hexa-dec-2-enoyl-ACP => NAD + 14-methyl-hexa-decanoyl-ACP  (cytosol_0)
   Genes: (fig|6666666.289771.peg.2901) or (fig|6666666.289771.peg.493)

171. CDP-diacylglycerol synthetase (n-C14:0), EC 2.7.7.41
   CTP + 1,2-ditetradecanoyl-sn-glycerol 3-phosphate => PPi + H+ + CDP-1,2-ditetradecanoylglycerol  (cytosol_0)
   Genes: (fig|6666666.289771.peg.1567) or (fig|6666666.289771.peg.4871)

172. Phosphatidylserine syntase (n-C14:0), EC 2.7.8.8
   L-Serine + CDP-1,2-ditetradecanoylglycerol => CMP + 2 H+ + phosphatidylserine ditetradecanoyl  (cytosol_0)
   Genes: fig|6666666.289771.peg.516

173. Phosphatidylserine decarboxylase (n-C14:0), EC 4.1.1.65
   2 H+ + phosphatidylserine ditetradecanoyl => CO2 + phosphatidylethanolamine ditetradecanoyl  (cytosol_0)
   Genes: (fig|6666666.289771.peg.5284) or (fig|6666666.289771.peg.5356) or (fig|6666666.289771.peg.515)

174. citrate hydroxymutase, EC 4.2.1.3
   Citrate <=> Isocitrate  (cytosol_0)
   Genes: unknown genes and (fig|6666666.289771.peg.107) and unknown gene

175. DNA replication
   => DNA replication  (cytosol_0)
   Genes: (fig|6666666.289771.peg.4142) and unknown gene and (fig|6666666.289771.peg.2770) and unknown gene and (fig|6666666.289771.peg.1) and (fig|6666666.289771.peg.1097) and unknown gene and (fig|6666666.289771.peg.1522) and ((fig|6666666.289771.peg.1908) or (fig|6666666.289771.peg.2696)) and (fig|6666666.289771.peg.1824) and (fig|6666666.289771.peg.18) and unknown gene and (fig|6666666.289771.peg.2478) and (fig|6666666.289771.peg.1403) and (fig|6666666.289771.peg.894) and (fig|6666666.289771.peg.576) and (fig|6666666.289771.peg.2) and (fig|6666666.289771.peg.1385) and (fig|6666666.289771.peg.4159) and (fig|6666666.289771.peg.148) and unknown gene and (fig|6666666.289771.peg.1154) and (fig|6666666.289771.peg.1153)

176. aminopeptidase, EC 3.4.13.18
   H2O + gly-asp-L => Glycine + L-Aspartate  (cytosol_0)
   Genes: ((fig|6666666.289771.peg.1693) or (fig|6666666.289771.peg.86)) or (fig|6666666.289771.peg.793) or (fig|6666666.289771.peg.684) or (fig|6666666.289771.peg.4668) or (fig|6666666.289771.peg.2913) or (fig|6666666.289771.peg.4668)

177. Glycodeoxycholate amidohydrolase, EC 3.5.1.24
   H2O + Glycodeoxycholate <=> Glycine + Deoxycholate  (cytosol_0)
   Genes: fig|6666666.289771.peg.1187

178. Taurodeoxycholate amidohydrolase, EC 3.5.1.24
   H2O + Taurodeoxycholate <=> Taurine + Deoxycholate  (cytosol_0)
   Genes: fig|6666666.289771.peg.1187

179. ATP:guanidinoethyyl-methyl-phosphate phosphotransferase, EC 2.7.3.7
   ATP + Guanidinoethyl methyl phosphate <=> ADP + H+ + N'-Phosphoguanidinoethyl methyl phosphate  (cytosol_0)
   Genes: fig|6666666.289771.peg.889

180. Sulfate adenyltransferase
   H2O + ATP + GTP + Sulfate => Phosphate + PPi + GDP + H+ + APS  (cytosol_0)
   Genes: (fig|6666666.289771.peg.213) and (fig|6666666.289771.peg.214)

181. AMP sulfite thioredoxin disulfide oxidoreductaseadenosine 5 phosphosulfate forming, EC 1.8.4.10
   APS + trdrd => AMP + H+ + Sulfite + trdox  (cytosol_0)
   Genes: (fig|6666666.289771.peg.200) and unknown gene

182. O-Succinylbenzoyl-CoA 1,4-dihydroxy-2-naphthoate-lyase, EC 4.1.3.36
   Succinylbenzoyl-CoA => CoA + 1-4-Dihydroxy-2-naphthoate  (cytosol_0)
   Genes: fig|6666666.289771.peg.36

183. 1 4 dihydroxy 2 naphthoate octaprenyltransferase
   NAD + 1-4-Dihydroxy-2-naphthoate + all-trans-Heptaprenyl diphosphate => NADH + CO2 + PPi + H+ + 2dmmq7  (cytosol_0)
   Genes: unknown gene

184. Lysophospholipase L1 (2-acylglycerophosphoethanolamine, n-C16:1) (periplasm), EC 3.1.1.5
   H2O + 1-Acyl-sn-glycero-3-phosphoethanolamine hexadec-9-enoyl => H+ + Glycerophosphoethanolamine + hexadecenoate  (cytosol_0)
   Genes: (fig|6666666.289771.peg.1875) or (fig|6666666.289771.peg.3497)

185. fatty-acid--CoA ligase (hexadecenoate), peroxisomal
   ATP + CoA + hexadecenoate => PPi + AMP + Hexadecenoyl-CoA  (cytosol_0)
   Genes: (fig|6666666.289771.peg.328) or (fig|6666666.289771.peg.652)

186. Deoxylimonate A-ring-lactonohydrolase, EC 3.1.1.46
   H+ + Deoxylimononic acid D-ring-lactone => H2O + Deoxylimonate  (cytosol_0)
   Genes: fig|6666666.289771.peg.1875

187. succinate dehyrdogenase
   FADH2 + Ubiquinone-8 => FAD + H+ + Ubiquinol-8  (cytosol_0)
   Genes: ((fig|6666666.289771.peg.2638) and (fig|6666666.289771.peg.2639)) or (fig|6666666.289771.peg.2641) or (fig|6666666.289771.peg.2640)

188. rxn03463, EC 2.4.99.8
   CMP-N-acetylneuraminate + GT1a <=> CMP + H+ + GQ1  (cytosol_0)
   Genes: fig|6666666.289771.peg.2446

189. Acylneuraminyl hydrolase, EC 3.2.1.18
   H2O + GQ1 => Neu5Ac + GT1b  (cytosol_0)
   Genes: fig|6666666.289771.peg.5183

190. rxn03185, EC 2.4.99.8
   CMP-N-acetylneuraminate + GD1a <=> CMP + H+ + GT1b  (cytosol_0)
   Genes: fig|6666666.289771.peg.2446

191. rxn03467, EC 3.2.1.18
   H2O + GT1b => Neu5Ac + GD1b  (cytosol_0)
   Genes: fig|6666666.289771.peg.5183

192. rxn06759, EC 2.4.99.8
   CMP-N-acetylneuraminate + GM1 <=> CMP + H+ + GD1b  (cytosol_0)
   Genes: fig|6666666.289771.peg.2446

193. ATP:nucleoside-phosphate phosphotransferase, EC 2.7.4.4
   ATP + Nucleoside phosphate <=> ADP + NDP  (cytosol_0)
   Genes: fig|6666666.289771.peg.536

194. Lysophospholipase L2 (2-acylglycerophosphotidate, n-C12:0), EC 3.1.1.5
   H2O + 2-dodecanoyl-sn-glycerol 3-phosphate => 2 H+ + Glycerol-3-phosphate + ddca  (cytosol_0)
   Genes: (fig|6666666.289771.peg.1875) or (fig|6666666.289771.peg.3497)